29354.0 (lanl/friendlyNets): Pantothenate and CoA biosynthesis
Organism: Lacrimispora celerecrescens
12 reactions and 14 genes.
The model file names no subsystems; reactions are grouped by the subsystem or pathway that their identifiers have in BiGG, VMH, KEGG or MetaCyc, so a group may be only a fragment of its pathway.

1. ATP:pantothenate 4'-phosphotransferase, EC 2.7.1.33
   PAN + ATP -> ADP + H+ + 4-phosphopantothenate  (cytosol)
   Genes: MBE7722049.1 or MBE7721934.1

2. (R)-4'-Phosphopantothenate:L-cysteine ligase, EC 6.3.2.5
   CTP + L-Cysteine + 4-phosphopantothenate -> (R)-4'-Phosphopantothenoyl-L-cysteine + PPi + CMP + 2 H+  (cytosol)
   Genes: MBE7721933.1

3. N-[(R)-4'-Phosphopantothenoyl]-L-cysteine carboxy-lyase, EC 4.1.1.36
   H+ + (R)-4'-Phosphopantothenoyl-L-cysteine -> CO2 + Phosphopantetheine  (cytosol)
   Genes: MBE7721933.1

4. ATP:pantetheine-4'-phosphate adenylyltransferase, EC 2.7.7.3
   Phosphopantetheine + ATP -> PPi + Dephospho-CoA  (cytosol)
   Genes: MBE7719717.1 or MBE7721176.1

5. ATP:dephospho-CoA 3'-phosphotransferase, EC 2.7.1.24
   Dephospho-CoA + ATP -> ADP + CoA + H+  (cytosol)
   Genes: MBE7718698.1

6. (R)-4'-Phosphopantothenate:L-cysteine ligase, EC 6.3.2.5, 6.3.2.51
   ATP + L-Cysteine + 4-phosphopantothenate -> PPi + AMP + 2 H+ + (R)-4'-Phosphopantothenoyl-L-cysteine  (cytosol)
   Genes: MBE7721933.1

7. ATP:pantothenate 4'-phosphotransferase, EC 2.7.1.33
   N-Pantothenoylcysteine + ATP -> ADP + H+ + (R)-4'-Phosphopantothenoyl-L-cysteine  (cytosol)
   Genes: MBE7721934.1

8. (R)-Pantoate:NADP+ 2-oxidoreductase, EC 1.1.1.169
   Pantoate + NADP <-> 2-Dehydropantoate + NADPH + H+  (cytosol)
   Genes: MBE7721003.1 or MBE7720734.1

9. ATP:pantothenate 4'-phosphotransferase, EC 2.7.1.33, 2.7.1.34
   Pantetheine + ATP -> ADP + H+ + Phosphopantetheine  (cytosol)
   Genes: MBE7722049.1 or MBE7721934.1

10. 2,3-Dihydroxy-3-methylbutanoate:NADP+ oxidoreductase (isomerizing), EC 1.1.1.86
   ALCTT + NADPH + H+ <-> NADP + 2,3-Dihydroxy-isovalerate  (cytosol)
   Genes: MBE7721490.1

11. 2,3-Dihydroxy-3-methylbutanoate hydro-lyase, EC 4.2.1.9
   2,3-Dihydroxy-isovalerate -> 3-Methyl-2-oxobutanoate + H2O  (cytosol)
   Genes: MBE7721372.1 or MBE7720088.1 or MBE7720011.1 or MBE7719211.1 or MBE7718924.1

12. CoA:apo-[acyl-carrier-protein] pantetheinephosphotransferase, EC 2.7.8.-, 2.7.8.7
   CoA + apo-ACP -> Adenosine 3-5-bisphosphate + ACP  (cytosol)